Propanoate metabolism in Acinetobacter lwoffii TG19636
Subsystem of AGORA2 Acinetobacter lwoffii TG19636, a genome-scale metabolic model of Acinetobacter lwoffii TG19636, version 2.01. It holds 14 reactions and 26 genes.

reaction | equation | compartment | EC | gene rule | PMID
2HBO: 2-Hydroxybutyrate:NAD+ Oxidoreductase | 2-Hydroxybutyrate + NAD+ ⇌ 2-Oxobutanoate + H+ + NADH | cytosol | 1.1.1.27 | B799_RS0108880 or B799_RS0111980 | -
AACOAT: Acetoacetyl Coenzyme A:Acetate Coa-Transferase | Acetoacetate + ATP + CoA → Acetoacetyl-CoA + AMP + Diphosphate | cytosol | 6.2.1.16 | (B799_RS0103690 or B799_RS0117410) or ((B799_RS0111780 or B799_RS0103690 or B799_RS0117715 or WP_005101517.1 or B799_RS0117410 or B799_RS0113310 or WP_005266412.1) and unknown gene) | -
ACOAR: Acylyl-CoA reductase | H+ + NADPH + acryloyl-CoA(4-) ⇌ NADP+ + Propanoyl-CoA | cytosol | - | hcaB | -
MCITS: 2-Methylcitrate Synthase | H2O + Oxaloacetate + Propanoyl-CoA → 2-methylcitrate(3-) + CoA + H+ | cytosol | 2.3.3.5 | B799_RS0104930 | -
MCITD: 2-methylcitrate dehydratase | 2-methylcitrate(3-) → (Z)-but-2-ene-1,2,3-tricarboxylate + H2O | cytosol | 4.2.1.79 | B799_RS0110055 | -
MICITDr: 2-Methylisocitrate Dehydratase | (Z)-but-2-ene-1,2,3-tricarboxylate + H2O ⇌ (2S,3R)-3-hydroxybutane-1,2,3-tricarboxylate | cytosol | 4.2.1.99 | B799_RS0109865 | -
MCITL2: methylisocitrate lyase | (2S,3R)-3-hydroxybutane-1,2,3-tricarboxylate ⇌ Pyruvate + Succinate | cytosol | 4.1.3.30 | B799_RS0104925 or prpB | -
MALCOAPYRCT: Malonyl CoA pyruvate carboxytransferase | Malonyl-CoA + Pyruvate ⇌ Acetyl-CoA + Oxaloacetate | cytosol | - | B799_RS0103630 or PYW33_RS09500 | -
PYRCT: S 2 Methyl 3 oxopropanoyl CoA pyruvate carboxyltransferase | (S)-methylmalonyl-CoA(5-) + Pyruvate ⇌ Oxaloacetate + Propanoyl-CoA | cytosol | - | B799_RS0103630 or PYW33_RS09500 | -
PTA2: Phosphate acetyltransferase | phosphate + Propanoyl-CoA → CoA + Propanoyl phosphate | cytosol | 2.3.1.8 | WP_005103170.1 or B799_RS0110470 | -
PPAKr: Propionate kinase | ADP + Propanoyl phosphate ⇌ ATP + Propionate | cytosol | 2.7.2.1 | WP_005103172.1 or B799_RS0110465 | -
ACCOAL: Acetate Coenzyme A Ligase (ADP-Forming) | ATP + CoA + Propionate → ADP + phosphate + Propanoyl-CoA | cytosol | 6.2.1.13 | (B799_RS0112660 or WP_005250359.1) and unknown gene | -
BFAPT: ATP:branched-chain-fatty-acid 1-phosphotransferase | ATP + H+ + Isobutyrate, 2-Methylpropanoate ⇌ 2-Methylpropanoyl phosphate + ADP | cytosol | - | PYW33_RS05150 | -
MMSAD5: 3-Oxopropanoate:NADP+ oxidoreductase (decarboxylating, CoA-acetylating) | CoA + 3-oxopropanoate + NADP+ ⇌ H+ + Malonyl-CoA + NADPH | cytosol | - | B799_RS0117005 or WP_005103005.1 | -